One subsystem of M_Bacteroides_thetaiotaomicron_VPI_5482 (IdunBurgos/SteadierCom-Case-Studies), a genome-scale metabolic model of Bacteroides thetaiotaomicron: 54 reactions.
The model file names no subsystems; reactions are grouped by the subsystem or pathway that their identifiers have in BiGG, VMH, KEGG or MetaCyc, so a group may be only a fragment of its pathway.

Boundary reactions, extracellular, both ways: N-acetyl-D-galactosamine; Acetate; calcium(2+); Cadmium; L-cysteinylglycine; Citrate; Chloride; Carbon dioxide; Co2+; Cu2+; Cytidine; Deoxyguanosine; Fe2+; Fe3+; Formate; D-Fructose; Fumarate; galactitol; D-Galacturonate; D-Galactose; D-Glucosamine; gamma-butyrobetaine; D-glucuronate; glycine betaine; Guanosine; Water; Hydrogen; Hg2+; proton; Indole; potassium; Lactose; D-Mannose; Melibiose; methanol; magnesium; Nicotinate; Ammonium; Nitrite; O2; hydrogenphosphate; Propionate; Putrescine; Pyridoxamine; Pyridoxine; Pyridoxal; L-Rhamnose; sulfate; Spermidine; Succinate; Sucrose; Trehalose; uracil; Xanthine.

Subsystem: Transport, Outer Membrane Porin